One subsystem of KBase model GCF_000196495.1, a genome-scale metabolic model of Aliivibrio salmonicida LFI1238: 4 reactions and 4 genes.
The model file names no subsystems; reactions are grouped by the subsystem or pathway that their identifiers have in BiGG, VMH, KEGG or MetaCyc, so a group may be only a fragment of its pathway.

- NADPH + H+ + d-biotin d-sulfoxide <-> H2O + NADP + BIOT in the cytosol. Biotin sulfoxide reductase, encoded by VSAL_RS17120.
- L-Alanine + H+ + Pimeloyl-CoA -> CoA + CO2 + 8-Amino-7-oxononanoate in the cytosol. 6-Carboxyhexanoyl-CoA:L-alanine C-carboxyhexanoyltransferase (decarboxylating) (EC 2.3.1.47), encoded by VSAL_RS20510.
- S-Adenosyl-L-methionine + 8-Amino-7-oxononanoate <-> 7-8-Diaminononanoate + S-Adenosyl-4-methylthio-2-oxobutanoate in the cytosol. S-Adenosyl-L-methionine:8-amino-7-oxononanoate aminotransferase (EC 2.6.1.62), encoded by VSAL_RS20520.
- ATP + CO2 + 7-8-Diaminononanoate -> ADP + Phosphate + 3 H+ + Dethiobiotin in the cytosol. 7,8-Diaminononanoate:carbon-dioxide cyclo-ligase (EC 6.3.3.3), encoded by VSAL_RS20500.

Genes: VSAL_RS20520, VSAL_RS20500, VSAL_RS17120, VSAL_RS20510

Subsystem: Biotin metabolism